One subsystem of bin2.mdl (vicru93/Community-scale-metabolic-modelling-in-AD), a genome-scale metabolic model of an organism or community that the file does not name: 9 reactions and 55 genes.
The model file names no subsystems; reactions are grouped by the subsystem or pathway that their identifiers have in BiGG, VMH, KEGG or MetaCyc, so a group may be only a fragment of its pathway.

1. nickel transport via ABC system, EC 3.6.3.24
   H2O [cytosol] + ATP [cytosol] + Ni2+ [extracellular space] -> ADP [cytosol] + Phosphate [cytosol] + H+ [cytosol] + Ni2+ [cytosol]
   Genes: bin2_SPAdes_re-assembly_contigs.fa_assembly.RAST.CDS.3122 and bin2_SPAdes_re-assembly_contigs.fa_assembly.RAST.CDS.3157 and bin2_SPAdes_re-assembly_contigs.fa_assembly.RAST.CDS.760_mRNA and bin2_SPAdes_re-assembly_contigs.fa_assembly.RAST.CDS.3158 and bin2_SPAdes_re-assembly_contigs.fa_assembly.RAST.CDS.215 and bin2_SPAdes_re-assembly_contigs.fa_assembly.RAST.CDS.217 and bin2_SPAdes_re-assembly_contigs.fa_assembly.RAST.CDS.219 and bin2_SPAdes_re-assembly_contigs.fa_assembly.RAST.CDS.3123 and bin2_SPAdes_re-assembly_contigs.fa_assembly.RAST.CDS.216 and bin2_SPAdes_re-assembly_contigs.fa_assembly.RAST.CDS.1767 and bin2_SPAdes_re-assembly_contigs.fa_assembly.RAST.CDS.218 and bin2_SPAdes_re-assembly_contigs.fa_assembly.RAST.CDS.760 and bin2_SPAdes_re-assembly_contigs.fa_assembly.RAST.CDS.1766

2. potassium irreversible transport via proton symporter, EC 2.A.37.-.-
   H+ [extracellular space] + K+ [extracellular space] <-> H+ [cytosol] + K+ [cytosol]
   Genes: (bin2_SPAdes_re-assembly_contigs.fa_assembly.RAST.CDS.2105_mRNA and bin2_SPAdes_re-assembly_contigs.fa_assembly.RAST.CDS.2105) or (bin2_SPAdes_re-assembly_contigs.fa_assembly.RAST.CDS.460_mRNA and bin2_SPAdes_re-assembly_contigs.fa_assembly.RAST.CDS.2424_mRNA and bin2_SPAdes_re-assembly_contigs.fa_assembly.RAST.CDS.460 and bin2_SPAdes_re-assembly_contigs.fa_assembly.RAST.CDS.2424) or (bin2_SPAdes_re-assembly_contigs.fa_assembly.RAST.CDS.459 and bin2_SPAdes_re-assembly_contigs.fa_assembly.RAST.CDS.459_mRNA and bin2_SPAdes_re-assembly_contigs.fa_assembly.RAST.CDS.3090_mRNA and bin2_SPAdes_re-assembly_contigs.fa_assembly.RAST.CDS.2423_mRNA and bin2_SPAdes_re-assembly_contigs.fa_assembly.RAST.CDS.3090 and bin2_SPAdes_re-assembly_contigs.fa_assembly.RAST.CDS.2423)

3. phosphate-transporting ATPase, EC 7.3.2.1, 3.6.3.27
   H2O [cytosol] + ATP [cytosol] + Phosphate [extracellular space] -> ADP [cytosol] + 2 Phosphate [cytosol] + H+ [cytosol]
   Genes: (bin2_SPAdes_re-assembly_contigs.fa_assembly.RAST.CDS.1300_mRNA and bin2_SPAdes_re-assembly_contigs.fa_assembly.RAST.CDS.1298 and bin2_SPAdes_re-assembly_contigs.fa_assembly.RAST.CDS.1302_mRNA and bin2_SPAdes_re-assembly_contigs.fa_assembly.RAST.CDS.1301 and bin2_SPAdes_re-assembly_contigs.fa_assembly.RAST.CDS.1301_mRNA and bin2_SPAdes_re-assembly_contigs.fa_assembly.RAST.CDS.1298_mRNA and bin2_SPAdes_re-assembly_contigs.fa_assembly.RAST.CDS.1299 and bin2_SPAdes_re-assembly_contigs.fa_assembly.RAST.CDS.1299_mRNA and bin2_SPAdes_re-assembly_contigs.fa_assembly.RAST.CDS.1300 and bin2_SPAdes_re-assembly_contigs.fa_assembly.RAST.CDS.1302) or (bin2_SPAdes_re-assembly_contigs.fa_assembly.RAST.CDS.787 and bin2_SPAdes_re-assembly_contigs.fa_assembly.RAST.CDS.787_mRNA and bin2_SPAdes_re-assembly_contigs.fa_assembly.RAST.CDS.904 and bin2_SPAdes_re-assembly_contigs.fa_assembly.RAST.CDS.904_mRNA)

4. zinc transport via ABC system, EC 3.A.1.15.-, 7.2.2.s
   H2O [cytosol] + ATP [cytosol] + Zn2+ [extracellular space] -> ADP [cytosol] + Phosphate [cytosol] + Zn2+ [cytosol] + H+ [cytosol]
   Genes: bin2_SPAdes_re-assembly_contigs.fa_assembly.RAST.CDS.1154_mRNA and bin2_SPAdes_re-assembly_contigs.fa_assembly.RAST.CDS.1154 and bin2_SPAdes_re-assembly_contigs.fa_assembly.RAST.CDS.2474 and bin2_SPAdes_re-assembly_contigs.fa_assembly.RAST.CDS.2475_mRNA and bin2_SPAdes_re-assembly_contigs.fa_assembly.RAST.CDS.2474_mRNA and bin2_SPAdes_re-assembly_contigs.fa_assembly.RAST.CDS.2475

5. Inorganic phosphate transporter, EC 2.A.20.-.-
   Phosphate [cytosol] + H+ [cytosol] -> Phosphate [extracellular space] + H+ [extracellular space]
   Genes: bin2_SPAdes_re-assembly_contigs.fa_assembly.RAST.CDS.1902 and bin2_SPAdes_re-assembly_contigs.fa_assembly.RAST.CDS.1902_mRNA

6. Proton sodium antiport
   H+ [cytosol] + Na+ [extracellular space] <-> H+ [extracellular space] + Na+ [cytosol]
   Genes: bin2_SPAdes_re-assembly_contigs.fa_assembly.RAST.CDS.993 and bin2_SPAdes_re-assembly_contigs.fa_assembly.RAST.CDS.993_mRNA

7. magnesium transport in/out via permease (no H+), EC 1.A.35.-.-
   Mg [cytosol] <-> Mg [extracellular space]
   Genes: bin2_SPAdes_re-assembly_contigs.fa_assembly.RAST.CDS.1480 and bin2_SPAdes_re-assembly_contigs.fa_assembly.RAST.CDS.1480_mRNA

8. Mercury (Hg+2) ABC transporter (periplasm)
   H2O [cytosol] + ATP [cytosol] + Hg2+ [cytosol] -> ADP [cytosol] + Phosphate [cytosol] + H+ [cytosol] + Hg2+ [extracellular space]
   Genes: bin2_SPAdes_re-assembly_contigs.fa_assembly.RAST.CDS.947 and bin2_SPAdes_re-assembly_contigs.fa_assembly.RAST.CDS.2217 and bin2_SPAdes_re-assembly_contigs.fa_assembly.RAST.CDS.652 and bin2_SPAdes_re-assembly_contigs.fa_assembly.RAST.CDS.935

9. enterobactin Fe(III) binding (spontaneous)
   Enterobactin + fe3 <-> Fe-enterochlin  (extracellular space)

Genes: bin2_SPAdes_re-assembly_contigs.fa_assembly.RAST.CDS.3122, bin2_SPAdes_re-assembly_contigs.fa_assembly.RAST.CDS.3157, bin2_SPAdes_re-assembly_contigs.fa_assembly.RAST.CDS.760_mRNA, bin2_SPAdes_re-assembly_contigs.fa_assembly.RAST.CDS.3158, bin2_SPAdes_re-assembly_contigs.fa_assembly.RAST.CDS.215, bin2_SPAdes_re-assembly_contigs.fa_assembly.RAST.CDS.217, bin2_SPAdes_re-assembly_contigs.fa_assembly.RAST.CDS.219, bin2_SPAdes_re-assembly_contigs.fa_assembly.RAST.CDS.3123, bin2_SPAdes_re-assembly_contigs.fa_assembly.RAST.CDS.216, bin2_SPAdes_re-assembly_contigs.fa_assembly.RAST.CDS.1767, bin2_SPAdes_re-assembly_contigs.fa_assembly.RAST.CDS.218, bin2_SPAdes_re-assembly_contigs.fa_assembly.RAST.CDS.760, bin2_SPAdes_re-assembly_contigs.fa_assembly.RAST.CDS.1766, bin2_SPAdes_re-assembly_contigs.fa_assembly.RAST.CDS.2105_mRNA, bin2_SPAdes_re-assembly_contigs.fa_assembly.RAST.CDS.2105, bin2_SPAdes_re-assembly_contigs.fa_assembly.RAST.CDS.460_mRNA, bin2_SPAdes_re-assembly_contigs.fa_assembly.RAST.CDS.2424_mRNA, bin2_SPAdes_re-assembly_contigs.fa_assembly.RAST.CDS.460, bin2_SPAdes_re-assembly_contigs.fa_assembly.RAST.CDS.2424, bin2_SPAdes_re-assembly_contigs.fa_assembly.RAST.CDS.459, bin2_SPAdes_re-assembly_contigs.fa_assembly.RAST.CDS.459_mRNA, bin2_SPAdes_re-assembly_contigs.fa_assembly.RAST.CDS.3090_mRNA, bin2_SPAdes_re-assembly_contigs.fa_assembly.RAST.CDS.2423_mRNA, bin2_SPAdes_re-assembly_contigs.fa_assembly.RAST.CDS.3090, bin2_SPAdes_re-assembly_contigs.fa_assembly.RAST.CDS.2423, bin2_SPAdes_re-assembly_contigs.fa_assembly.RAST.CDS.1300_mRNA, bin2_SPAdes_re-assembly_contigs.fa_assembly.RAST.CDS.1298, bin2_SPAdes_re-assembly_contigs.fa_assembly.RAST.CDS.1302_mRNA, bin2_SPAdes_re-assembly_contigs.fa_assembly.RAST.CDS.1301, bin2_SPAdes_re-assembly_contigs.fa_assembly.RAST.CDS.1301_mRNA, bin2_SPAdes_re-assembly_contigs.fa_assembly.RAST.CDS.1298_mRNA, bin2_SPAdes_re-assembly_contigs.fa_assembly.RAST.CDS.1299, bin2_SPAdes_re-assembly_contigs.fa_assembly.RAST.CDS.1299_mRNA, bin2_SPAdes_re-assembly_contigs.fa_assembly.RAST.CDS.1300, bin2_SPAdes_re-assembly_contigs.fa_assembly.RAST.CDS.1302, bin2_SPAdes_re-assembly_contigs.fa_assembly.RAST.CDS.787, bin2_SPAdes_re-assembly_contigs.fa_assembly.RAST.CDS.787_mRNA, bin2_SPAdes_re-assembly_contigs.fa_assembly.RAST.CDS.904, bin2_SPAdes_re-assembly_contigs.fa_assembly.RAST.CDS.904_mRNA, bin2_SPAdes_re-assembly_contigs.fa_assembly.RAST.CDS.1154_mRNA, bin2_SPAdes_re-assembly_contigs.fa_assembly.RAST.CDS.1154, bin2_SPAdes_re-assembly_contigs.fa_assembly.RAST.CDS.2474, bin2_SPAdes_re-assembly_contigs.fa_assembly.RAST.CDS.2475_mRNA, bin2_SPAdes_re-assembly_contigs.fa_assembly.RAST.CDS.2474_mRNA, bin2_SPAdes_re-assembly_contigs.fa_assembly.RAST.CDS.2475, bin2_SPAdes_re-assembly_contigs.fa_assembly.RAST.CDS.1902, bin2_SPAdes_re-assembly_contigs.fa_assembly.RAST.CDS.1902_mRNA, bin2_SPAdes_re-assembly_contigs.fa_assembly.RAST.CDS.993, bin2_SPAdes_re-assembly_contigs.fa_assembly.RAST.CDS.993_mRNA, bin2_SPAdes_re-assembly_contigs.fa_assembly.RAST.CDS.1480, bin2_SPAdes_re-assembly_contigs.fa_assembly.RAST.CDS.1480_mRNA, bin2_SPAdes_re-assembly_contigs.fa_assembly.RAST.CDS.947, bin2_SPAdes_re-assembly_contigs.fa_assembly.RAST.CDS.2217, bin2_SPAdes_re-assembly_contigs.fa_assembly.RAST.CDS.652, bin2_SPAdes_re-assembly_contigs.fa_assembly.RAST.CDS.935

Subsystem: Inorganic Ion Transport and Metabolism